AGORA2 Streptococcus pneumoniae GA13455: Propanoate metabolism
Organism: Streptococcus pneumoniae GA13455
3 reactions and 4 genes.

- 2-Oxobutanoate + CoA → Formate + Propanoyl-CoA in the cytosol. 2-Oxobutanoate formate lyase (EC 2.3.1.54), encoded by SPAR30_RS05375 or SPAR30_RS04455. MetaNetX MNXR3938.
- phosphate + Propanoyl-CoA → CoA + Propanoyl phosphate in the cytosol. Phosphate acetyltransferase (EC 2.3.1.8), encoded by SPAR30_RS08110. MetaNetX MNXR4501.
- ADP + Propanoyl phosphate ⇌ ATP + Propionate in the cytosol. Propionate kinase (EC 2.7.2.1), encoded by SPAR30_RS12715. MetaNetX MNXR4375.

Genes: SPAR30_RS05375, SPAR30_RS04455, SPAR30_RS12715, SPAR30_RS08110